One carbon pool by folate in Slackia equolifaciens
Subsystem of 498718.3 (emmamglass/ProbioticsAndWomensHealth), a genome-scale metabolic model of Slackia equolifaciens. It holds 10 reactions and 9 genes.
The model file names no subsystems; reactions are grouped by the subsystem or pathway that their identifiers have in BiGG, VMH, KEGG or MetaCyc, so a group may be only a fragment of its pathway.
Identifiers like ttr:Tter_0694 are KEGG genes, often of other species, which seem to stand in for this genome's matching genes.

1. 5-Formyltetrahydrofolate:L-glutamate N-formiminotransferase (rxn02283_c), EC 2.1.2.5
   5-Formyltetrahydrofolate + L-Glutamate => N-Formyl-L-glutamate + H+ + Tetrahydrofolate  (cytosol)
   Genes: ttr:Tter_0694

2. N2-Formyl-N1-(5-phospho-D-ribosyl)glycinamide formyltransferase (rxn35343_c), EC 2.1.2.2
   N-Formyl-GAR + 2 H+ + Tetrahydrofolate <=> 5-10-Methenyltetrahydrofolate + GAR + H2O  (cytosol)
   Genes: shi:Shel_01770

3. Methenyltetrahydrofolate Cyclohydrolase (rxn35246_c), EC 3.5.4.9
   H+ + 10-Formyltetrahydrofolate <=> H2O + 5-10-Methenyltetrahydrofolate  (cytosol)
   Genes: ddt:AAY81_01540

4. Methylenetetrahydrofolate Dehydrogenase (Nadp+) (rxn32777_c), EC 1.5.1.5
   NADPH + 5-10-Methenyltetrahydrofolate <=> NADP + 5-10-Methylenetetrahydrofolate  (cytosol)
   Genes: ddt:AAY81_01540

5. 5-Methyltetrahydrofolate:Nad+ Oxidoreductase (rxn35346_c), EC 1.5.1.20
   5-10-Methylenetetrahydrofolate + NADH + H+ <=> 5-Methyltetrahydrofolate + NAD  (cytosol)
   Genes: shi:Shel_23510

6. 5,10-methylenetetrahydrofolate reductase (FADH)-(NADP) (rxn31870_c), EC 1.5.1.20
   NADPH + H+ + 5-10-Methylenetetrahydrofolate <=> NADP + 5-Methyltetrahydrofolate  (cytosol)
   Genes: shi:Shel_23510

7. 5-Formiminotetrahydrofolate ammonia-lyase (cyclizing) (rxn01654_c), EC 4.3.1.4
   5-Formiminotetrahydrofolate + 2 H+ <=> NH3 + 5-10-Methenyltetrahydrofolate  (cytosol)
   Genes: ttr:Tter_0694

8. 10-Formyltetrahydrofolate:L-methionyl-tRNA N-formyltransferase (rxn30128_c), EC 2.1.2.9
   L-Methionyl-tRNA + 10-Formyltetrahydrofolate <=> N-Formylmethionyl-tRNA + H+ + Tetrahydrofolate  (cytosol)
   Genes: shi:Shel_09900 or srg:XF24_00311 or eat:EAT1b_2867

9. Formate--Tetrahydrofolate Ligase (rxn31923_c), EC 6.3.4.3
   ATP + Formate + Tetrahydrofolate <=> ADP + Phosphate + 10-Formyltetrahydrofolate  (cytosol)
   Genes: eyy:EGYY_03320

10. 5-Formyltetrahydrofolate Cyclo-Ligase (rxn32228_c), EC 6.3.3.2
   ATP + 5-Formyltetrahydrofolate => ADP + Phosphate + 5-10-Methenyltetrahydrofolate  (cytosol)
   Genes: ele:Elen_0073